DP (cumbof/muODE): mycobacterial sulfolipid biosynthesis
Organism: an organism or community that the file does not name
5 reactions and 3 genes.

1. Dodecanoyl-[acyl-carrier-protein] hydrolase (rxn06556_c0), EC 3.1.2.21
   H2O + Dodecanoyl-ACP -> H+ + ACP + ddca  (cytosol)
   Genes: DS996359_1_105 or DS996359_1_125 or DS996359_1_515
   KEGG R04014; MetaNetX MNXR108591

2. fatty-acyl-ACP hydrolase (rxn08433_c0), EC 3.1.2.14
   H2O + Decanoyl-ACP -> H+ + ACP + Decanoate  (cytosol)
   KEGG R08158; MetaNetX MNXR111735

3. fatty-acyl-ACP hydrolase (rxn08434_c0), EC 3.1.2.14
   H2O + Myristoyl-ACP -> H+ + ACP + Myristic acid  (cytosol)
   KEGG R08159; MetaNetX MNXR111736

4. fatty-acyl-ACP hydrolase (rxn08438_c0), EC 3.1.2.14
   H2O + Octanoyl-ACP -> H+ + ACP + octanoate  (cytosol)
   KEGG R08157; MetaNetX MNXR111734

5. fatty-acyl-ACP hydrolase (rxn09456_c0), EC 3.1.2.14
   H2O + Octadecanoyl-ACP -> H+ + ACP + ocdca  (cytosol)